One subsystem of Ralstonia solanacearum (kerima01/FluxAnalysis_Ralstonia), a genome-scale metabolic model of Ralstonia solanacearum: 103 reactions and 99 genes.

1. phosphate transport via ABC system uptake periplasm, EC 3.6.3.27
   H2O [cytoplasm] + Phosphate [periplasm] + ATP [cytoplasm] → proton H [cytoplasm] + 2 Phosphate [cytoplasm] + ADP [cytoplasm]
   Genes: (RSc1530 and RSc1531 and RSc1529 and RSc1532) or (RSc3310 and RSc1530 and RSc1531 and RSc1532)

2. chloride transport out via proton antiport 2 1 periplasm
   proton H [cytoplasm] + 2 Chloride [periplasm] → proton H [periplasm] + 2 Chloride [cytoplasm]
   Genes: RSp0020

3. silver transport out via proton antiport periplasm
   proton H [periplasm] + silver [cytoplasm] → proton H [cytoplasm] + silver [boundary]
   Genes: RSp0927 and RSp0926 and RSp0928

4. nitrite transport in via proton symport reversible periplasm
   Nitrite [periplasm] + proton H [periplasm] ⇌ proton H [cytoplasm] + Nitrite [cytoplasm]
   Genes: RSp0973

5. phosphate reversible transport via symport periplasm
   proton H [periplasm] + Phosphate [periplasm] ⇌ Phosphate [cytoplasm] + proton H [cytoplasm]
   Genes: RSc1313

6. nitrate transport in via proton symport reversible periplasm
   Nitrate [periplasm] + proton H [periplasm] ⇌ Nitrate [cytoplasm] + proton H [cytoplasm]
   Genes: RSp1223

7. nitrate transport in via nitrite antiport periplasm
   Nitrate [periplasm] + Nitrite [cytoplasm] → Nitrate [cytoplasm] + Nitrite [periplasm]
   Genes: RSp0973

8. nitrite transport via diffusion extracellular to periplasm
   Nitrite [extracellular] ⇌ Nitrite [periplasm]
   Genes: d0216

9. cadmium transport out via antiport extracellular
   proton H [periplasm] + Cadmium [periplasm] → proton H [cytoplasm] + Cadmium [boundary]
   Genes: RSp0492 and RSp0493 and RSp0491

10. potassium transport out via proton antiport periplasm
   proton H [periplasm] + potassium [cytoplasm] → proton H [cytoplasm] + potassium [periplasm]
   Genes: RSc3096

11. potassium transport via diffusion extracellular to periplasm
   potassium [extracellular] ⇌ potassium [periplasm]
   Genes: d0091

12. Potassium ABC transporter periplasm, EC 3.6.3.10, 3.6.3.12
   H2O [cytoplasm] + ATP [cytoplasm] + potassium [periplasm] → Phosphate [cytoplasm] + proton H [cytoplasm] + potassium [cytoplasm] + ADP [cytoplasm]
   Genes: RSc3382 and RSc3381 and RSc3383 and RSc3384

13. zinc Zn 2 transport out via proton antiport CDF periplasm
   proton H [periplasm] + Zinc [cytoplasm] + potassium [periplasm] → proton H [cytoplasm] + Zinc [boundary] + potassium [cytoplasm]
   Genes: RSc2772

14. potassium transport in via proton symport periplasm
   proton H [periplasm] + potassium [periplasm] → proton H [cytoplasm] + potassium [cytoplasm]
   Genes: RSp1052 or RSc1621

15. cadminum transport out via antiport CDF periplasm
   proton H [periplasm] + potassium [periplasm] + Cadmium [cytoplasm] → proton H [cytoplasm] + potassium [cytoplasm] + Cadmium [boundary]
   Genes: RSc2772

16. cobalt Co 2 transport out via proton antiport CDF periplasm
   proton H [periplasm] + potassium [periplasm] + Cobalt Co2 [cytoplasm] → proton H [cytoplasm] + Cobalt Co2 [periplasm] + potassium [cytoplasm]
   Genes: RSc2772

17. cobalt Co 2 transport via diffusion extracellular to periplasm
   Cobalt Co2 [extracellular] ⇌ Cobalt Co2 [periplasm]
   Genes: d0081

18. cobalt transport out via antiport extracellular
   proton H [periplasm] + Cobalt Co2 [periplasm] → proton H [cytoplasm] + Cobalt Co2 [extracellular]
   Genes: RSp0492 and RSp0493 and RSp0491

19. cobalt transport in via permease no H
   Cobalt Co2 [periplasm] → Cobalt Co2 [cytoplasm]
   Genes: RSp0665 or RSc2774

20. cobalt Co 2 transport out via proton antiport periplasm
   proton H [periplasm] + Cobalt Co2 [cytoplasm] → proton H [cytoplasm] + Cobalt Co2 [periplasm]
   Genes: RSc3077

21. Cobalt Co 2 ABC transporter periplasm
   H2O [cytoplasm] + ATP [cytoplasm] + Cobalt Co2 [cytoplasm] → Phosphate [cytoplasm] + proton H [cytoplasm] + Cobalt Co2 [periplasm] + ADP [cytoplasm]
   Genes: RSp0319

22. iron Fe 2 transport out via proton antiport periplasm
   proton H [periplasm] + Iron 2 [cytoplasm] → proton H [cytoplasm] + Iron 2 [periplasm]
   Genes: RSc3077

23. iron II transport via ABC system periplasm
   H2O [cytoplasm] + ATP [cytoplasm] + Iron 2 [periplasm] → Phosphate [cytoplasm] + proton H [cytoplasm] + Iron 2 [cytoplasm] + ADP [cytoplasm]
   Genes: RSp0252 and RSp0251

24. iron II transport via diffusion extracellular to periplasm
   Iron 2 [extracellular] ⇌ Iron 2 [periplasm]
   Genes: d0085

25. iron II transport in via proton symport periplasm
   proton H [periplasm] + Iron 2 [periplasm] → proton H [cytoplasm] + Iron 2 [cytoplasm]
   Genes: RSp0520 or RSp0027

26. zinc Zn 2 transport out via proton antiport periplasm
   proton H [periplasm] + Zinc [cytoplasm] → proton H [cytoplasm] + Zinc [boundary]
   Genes: RSc3077

27. selenate transport via proton symport periplasm
   Selenate [periplasm] + 2 proton H [periplasm] → Selenate [cytoplasm] + 2 proton H [cytoplasm]
   Genes: RSc1347 and RSc1345 and RSc1346 and RSc1336

28. selenite transport via proton symport periplasm
   proton H [periplasm] + selenite [periplasm] → proton H [cytoplasm] + selenite [cytoplasm]
   Genes: RSc1347 and RSc1345 and RSc1346 and RSc1336

29. sulfate transport in via proton symport periplasm to cytoplasm
   proton H [periplasm] + Sulfate [periplasm] → proton H [cytoplasm] + Sulfate [cytoplasm]
   Genes: RSp0113

30. mercury Hg 2 transport out via proton antiport periplasm
   proton H [periplasm] + Mercury Hg2 [cytoplasm] → proton H [cytoplasm] + Mercury Hg2 [boundary]
   Genes: RSc3077

31. proton transport via diffusion extracellular to periplasm
   proton H [extracellular] ⇌ proton H [periplasm]
   Genes: d0090

32. zinc transport out via antiport extracellular
   proton H [periplasm] + Zinc [periplasm] → proton H [cytoplasm] + Zinc [boundary]
   Genes: RSp0492 and RSp0493 and RSp0491

33. cadmium Cd 2 transport out via proton antiport periplasm
   proton H [periplasm] + Cadmium [cytoplasm] → proton H [cytoplasm] + Cadmium [boundary]
   Genes: RSc3077

34. micacocidin fe3 transport via ton system extracellular
   proton H [periplasm] + Micacocidin Fe3 loaded [extracellular] → proton H [cytoplasm] + Micacocidin Fe3 loaded [periplasm]
   Genes: RSc1807 and RSc1809 and RSc1808

35. micacocidin fe3 transport via abc system periplasm to cytoplasm
   H2O [cytoplasm] + ATP [cytoplasm] + Micacocidin Fe3 loaded [periplasm] → Phosphate [cytoplasm] + proton H [cytoplasm] + ADP [cytoplasm] + Micacocidin Fe3 loaded [cytoplasm]
   Genes: RSc1807 and RSc1809 and RSc1808

36. copper transport out via proton antiport periplasm
   proton H [periplasm] + Copper 1 [cytoplasm] → proton H [cytoplasm] + Copper 1 [periplasm]
   Genes: RSp0927 and RSp0926 and RSp0928

37. Copper Cu 1 ABC transporter periplasm in
   H2O [cytoplasm] + Copper 1 [periplasm] + ATP [cytoplasm] → Phosphate [cytoplasm] + proton H [cytoplasm] + Copper 1 [cytoplasm] + ADP [cytoplasm]
   Genes: RSc1274 and RSc1280 and RSc1275

38. Copper Cu 1 ABC transporter periplasm, EC 3.6.3.54
   H2O [cytoplasm] + Copper 1 [cytoplasm] + ATP [cytoplasm] → Phosphate [cytoplasm] + proton H [cytoplasm] + Copper 1 [periplasm] + ADP [cytoplasm]
   Genes: RSc3348

39. copper Cu 1 transport in via permease no H
   Copper 1 [periplasm] → Copper 1 [cytoplasm]
   Genes: NoAssignment

40. copper Cu 1 transport via diffusion extracellular to periplasm
   Copper 1 [extracellular] ⇌ Copper 1 [periplasm]
   Genes: d0084

41. manganese Mn 2 transport out via proton antiport periplasm
   proton H [periplasm] + Manganese II [cytoplasm] → proton H [cytoplasm] + Mn2 [periplasm]
   Genes: RSc3077

42. Manganese Mn 2 transport via diffusion extracellular to periplasm
   Mn2 [extracellular] ⇌ Mn2 [periplasm]
   Genes: d0093

43. manganese Mn 2 transport in via proton symport periplasm
   proton H [periplasm] + Mn2 [periplasm] → proton H [cytoplasm] + Manganese II [cytoplasm]
   Genes: RSp0520 or RSp0027

44. sodium transport out via proton antiport cytoplasm to periplasm
   proton H [periplasm] + Sodium [cytoplasm] → proton H [cytoplasm] + Sodium [periplasm]
   Genes: RSp1496

45. Chromate transport out via proton antiport periplasm
   proton H [periplasm] + chromate [cytoplasm] → proton H [cytoplasm] + chromate [boundary]
   Genes: RSc0979

46. bromide transport out via proton antiport 2 1 periplasm to cytoplasm
   proton H [periplasm] + 2 Bromide [cytoplasm] → proton H [cytoplasm] + 2 Bromide [periplasm]
   Genes: RSp0020

47. bromide Br 1 transport via diffusion extracellular to periplasm
   Bromide [extracellular] ⇌ Bromide [periplasm]
   Genes: d0212

48. nickle Ni 2 transport out via proton antiport periplasm
   proton H [periplasm] + nickel [cytoplasm] → proton H [cytoplasm] + nickel [boundary]
   Genes: RSc3077

49. oxygen transport via diffusion extracellular to periplasm
   Dioxygen [extracellular] ⇌ Dioxygen [periplasm]
   Genes: d0098

50. o2 transport via diffusion periplasm
   Dioxygen [periplasm] ⇌ Dioxygen [cytoplasm]
   Genes: d0099

51. glutathione ox transport via diffusion extracellular to periplasm
   Oxidized_glutathione [extracellular] ⇌ Oxidized_glutathione [periplasm]
   Genes: d0213

52. glutathione transport via diffusion extracellular to periplasm
   Reduced_glutathione [extracellular] ⇌ Reduced_glutathione [periplasm]
   Genes: d0214

53. Reduced glutathione via ABC system periplasm
   H2O [cytoplasm] + Reduced_glutathione [periplasm] + ATP [cytoplasm] → Phosphate [cytoplasm] + proton H [cytoplasm] + ADP [cytoplasm] + Reduced_glutathione [cytoplasm]
   Genes: (RSc2868 and RSc2866 and RSc0044 and RSc2869 and RSc2867) or (RSc2868 and RSc2866 and RSc2870 and RSc2869 and RSc2867)

54. taurine transport via diffusion extracellular to periplasm
   Taurine [extracellular] ⇌ Taurine [periplasm]
   Genes: d0103

55. thiosulfate transport via diffusion extracellular to periplasm
   Thiosulfate [extracellular] ⇌ Thiosulfate [periplasm]
   Genes: d0104

56. thiosulfate transport via ABC system periplasm, EC 3.6.3.25
   H2O [cytoplasm] + ATP [cytoplasm] + Thiosulfate [periplasm] → Phosphate [cytoplasm] + proton H [cytoplasm] + Thiosulfate [cytoplasm] + ADP [cytoplasm]
   Genes: RSc1347 and RSc1345 and RSc1346 and RSc1336

57. sulfate transport via diffusion extracellular to periplasm
   Sulfate [extracellular] ⇌ Sulfate [periplasm]
   Genes: d0102

58. sulfate transport via ABC system periplasm, EC 3.6.3.25
   H2O [cytoplasm] + ATP [cytoplasm] + Sulfate [periplasm] → Phosphate [cytoplasm] + proton H [cytoplasm] + Sulfate [cytoplasm] + ADP [cytoplasm]
   Genes: RSc1347 and RSc1345 and RSc1346 and RSc1336

59. micacocidin secretion cytoplasm to periplasm
   Micacocidin [cytoplasm] → Micacocidin [periplasm]
   Genes: NoAssignment

60. micacocidin secretion periplasm to extracellular
   Micacocidin [periplasm] → Micacocidin [extracellular]
   Genes: NoAssignment

61. arsenite transport via diffusion extracellular to periplasm
   Arsenite [extracellular] ⇌ Arsenite [periplasm]
   Genes: d0077

62. molybdate transport via diffusion extracellular to periplasm
   Molybdate [extracellular] ⇌ Molybdate [periplasm]
   Genes: d0094

63. molybdate transport via ABC system periplasm, EC 3.6.3.29
   H2O [cytoplasm] + Molybdate [periplasm] + ATP [cytoplasm] → Phosphate [cytoplasm] + proton H [cytoplasm] + Molybdate [cytoplasm] + ADP [cytoplasm]
   Genes: RSp0106 and RSp1144 and RSp1145

64. tungstate transport via diffusion extracellular to periplasm
   tungstate [extracellular] ⇌ tungstate [periplasm]
   Genes: d0105

65. tungstate transport via ABC system periplasm, EC 3.6.3.55
   H2O [cytoplasm] + ATP [cytoplasm] + tungstate [periplasm] → Phosphate [cytoplasm] + proton H [cytoplasm] + tungstate [cytoplasm] + ADP [cytoplasm]
   Genes: RSp0106 and RSp1144 and RSp1145

66. chloride Cl 1 transport via diffusion extracellular to periplasm
   Chloride [extracellular] ⇌ Chloride [periplasm]
   Genes: d0080

67. copper Cu 2 transport via diffusion extracellular to periplasm
   Copper 2 [extracellular] ⇌ Copper 2 [periplasm]
   Genes: d0083

68. copper transport in via permease no H
   Copper 2 [periplasm] → Copper 2 [cytoplasm]
   Genes: NoAssignment

69. Copper Cu 2 ABC transporter periplasm, EC 3.6.3, 3.6.3.4
   H2O [cytoplasm] + Copper 2 [cytoplasm] + ATP [cytoplasm] → Phosphate [cytoplasm] + proton H [cytoplasm] + Copper 2 [periplasm] + ADP [cytoplasm]
   Genes: RSp0319

70. N2 transport via diffusion extracellular to periplasm
   nitrogen [extracellular] ⇌ nitrogen [periplasm]
   Genes: d0095

71. cadmium Cd 2 transport via diffusion extracellular to periplasm
   Cadmium [extracellular] ⇌ Cadmium [periplasm]
   Genes: d0079

72. cadmium Cd 2 transport via unknown transporter periplasm to cytoplasm
   Cadmium [periplasm] ⇌ Cadmium [cytoplasm]
   Genes: NoAssignment

73. Cadmium Cd 2 ABC transporter periplasm, EC 3.6.3.3, 3.6.3.46
   H2O [cytoplasm] + ATP [cytoplasm] + Cadmium [cytoplasm] → Phosphate [cytoplasm] + proton H [cytoplasm] + ADP [cytoplasm] + Cadmium [boundary]
   Genes: RSp0319

74. sodium transport via diffusion extracellular to periplasm
   Sodium [extracellular] ⇌ Sodium [periplasm]
   Genes: d0096

75. arsenate transport via diffusion extracellular to periplasm
   Arsenate [extracellular] ⇌ Arsenate [periplasm]
   Genes: d0078

76. arsenate transport via unknown transporter periplasm to cytoplasm
   Arsenate [periplasm] ⇌ Arsenate [cytoplasm]
   Genes: NoAssignment

77. silver transport via diffusion extracellular to periplasm
   silver [extracellular] ⇌ silver [periplasm]
   Genes: d0076

78. silver transport via unknown transporter
   silver [periplasm] ⇌ silver [cytoplasm]
   Genes: NoAssignment

79. nickel transport via diffusion extracellular to periplasm
   nickel [extracellular] ⇌ nickel [periplasm]
   Genes: d0097

80. nickel 2 transport in via permease no H
   nickel [periplasm] → nickel [cytoplasm]
   Genes: RSp0665 or RSc2774

81. Nickle Ni 2 ABC transporter periplasm, EC 3.6.3.24
   H2O [cytoplasm] + nickel [cytoplasm] + ATP [cytoplasm] → Phosphate [cytoplasm] + proton H [cytoplasm] + nickel [boundary] + ADP [cytoplasm]
   Genes: RSp0319

82. ammonia transport via diffusion extracellular to periplasm
   Ammonium [extracellular] ⇌ Ammonium [periplasm]
   Genes: d0215

83. H2O transport via diffusion extracellular to periplasm
   H2O [extracellular] ⇌ H2O [periplasm]
   Genes: d0087

84. Selenate transport via diffusion extracellular to periplasm
   Selenate [extracellular] ⇌ Selenate [periplasm]
   Genes: d0100

85. phosphate transport via diffusion extracellular to periplasm
   Phosphate [extracellular] ⇌ Phosphate [periplasm]
   Genes: d0218

86. magnesium Mg 2 transport via diffusion extracellular to periplasm
   Magnesium [extracellular] ⇌ Magnesium [periplasm]
   Genes: d0092

87. magnesium 2 transport in via diffusion
   Magnesium [periplasm] ⇌ Magnesium [cytoplasm]
   Genes: RSp0665 or RSc2774

88. Chromate transport via diffusion extracellular to periplasm
   chromate [extracellular] ⇌ chromate [periplasm]
   Genes: d0082

89. Chromate transport via unknown transport periplasm to cytoplasm
   chromate [periplasm] ⇌ chromate [cytoplasm]
   Genes: NoAssignment

90. Selenite transport via diffusion extracellular to periplasm
   selenite [extracellular] ⇌ selenite [periplasm]
   Genes: d0101

91. nitrate transport via diffusion extracellular to periplasm
   Nitrate [extracellular] ⇌ Nitrate [periplasm]
   Genes: d0217

92. Nitrate ABC transport, EC 3.6.3.26
   H2O [cytoplasm] + Nitrate [periplasm] + ATP [cytoplasm] → Phosphate [cytoplasm] + Nitrate [cytoplasm] + proton H [cytoplasm] + ADP [cytoplasm]
   Genes: RSc0381 and RSc0379 and RSc0380

93. iron III transport via diffusion extracellular to periplasm
   Iron 3 [extracellular] ⇌ Iron 3 [periplasm]
   Genes: d0086

94. Hydrogen sulfide transport via diffusion extracellular to periplasm
   Hydrogen_sulfide [extracellular] ⇌ Hydrogen_sulfide [periplasm]
   Genes: d0126

95. Hydrogen sulfide transport periplasm
   Hydrogen_sulfide [periplasm] ⇌ Hydrogen_sulfide [cytoplasm]
   Genes: s0050

96. H2O transport via diffusion periplasm
   H2O [periplasm] ⇌ H2O [cytoplasm]
   Genes: d0088

97. mercury Hg 2 transport via diffusion extracellular to periplasm
   Mercury Hg2 [extracellular] ⇌ Mercury Hg2 [periplasm]
   Genes: d0089

98. mercury Hg 2 transport via unknown transporter periplasm to cytoplasm
   Mercury Hg2 [periplasm] ⇌ Mercury Hg2 [cytoplasm]
   Genes: NoAssignment

99. Mercury Hg 2 ABC transporter periplasm
   H2O [cytoplasm] + ATP [cytoplasm] + Mercury Hg2 [cytoplasm] → Phosphate [cytoplasm] + proton H [cytoplasm] + Mercury Hg2 [boundary] + ADP [cytoplasm]
   Genes: RSp0319

100. ammonia reversible transport periplasm
   Ammonium [periplasm] ⇌ Ammonium [cytoplasm]
   Genes: RSc0343

101. zinc Zn 2 transport via diffusion extracellular to periplasm
   Zinc [extracellular] ⇌ Zinc [periplasm]
   Genes: d0106

102. zinc Zn 2 transport via unknown transporter periplasm to cytoplasm
   Zinc [periplasm] ⇌ Zinc [cytoplasm]
   Genes: NoAssignment

103. Zinc Zn 2 ABC transporter efflux periplasm, EC 3.6.3.5
   H2O [cytoplasm] + Zinc [cytoplasm] + ATP [cytoplasm] → Phosphate [cytoplasm] + proton H [cytoplasm] + Zinc [boundary] + ADP [cytoplasm]
   Genes: RSp0319

Subsystem: Transport ion substrate